One subsystem of SRR9219980.asm1 (Gibbons-Lab/2021_microbiome_course_data), a genome-scale metabolic model of an organism or community that the file does not name: 4 reactions and 8 genes.
The model file names no subsystems; reactions are grouped by the subsystem or pathway that their identifiers have in BiGG, VMH, KEGG or MetaCyc, so a group may be only a fragment of its pathway.

reaction | equation | compartment | EC | gene rule | PMID
Fatty acid biosynthesis (n-C14:1) | Dodecanoyl-ACP (n-C12:0ACP) + 2 H+ + Malonyl-[acyl-carrier protein] + Nicotinamide adenine dinucleotide phosphate - reduced -> Acyl carrier protein + CO2 + H2O + Nicotinamide adenine dinucleotide phosphate + Cis-tetradec-7-enoyl-[acyl-carrier protein] (n-C14:1) | cytosol | - | (k141_103_53 and k141_153_30 and k141_153_31 and k141_84_51) or (k141_153_29 and k141_153_30 and k141_153_31 and k141_84_51) | -
B-ketoacyl synthetase (octadecanoate) | Acetyl-CoA + 23 H+ + 8 Malonyl CoA + 16 Nicotinamide adenine dinucleotide phosphate - reduced -> 8 CO2 + 9 Coenzyme A + 7 H2O + 16 Nicotinamide adenine dinucleotide phosphate + Octadecanoate (n-C18:0) | cytosol | 2.3.1.41 | (k141_153_26 and k141_153_29 and k141_153_30 and k141_153_32 and k141_84_51) or (k141_153_26 and k141_153_29 and k141_153_30 and k141_153_32 and k141_84_51 and k141_86_50) | -
B-ketoacyl synthetase (n-C18:1) | Acetyl-CoA + 22 H+ + 8 Malonyl CoA + 15 Nicotinamide adenine dinucleotide phosphate - reduced -> 8 CO2 + 9 Coenzyme A + 7 H2O + 15 Nicotinamide adenine dinucleotide phosphate + Octadecenoate (n-C18:1) | cytosol | - | (k141_153_26 and k141_153_29 and k141_153_30 and k141_153_32 and k141_84_51) or (k141_153_26 and k141_153_29 and k141_153_30 and k141_153_32 and k141_84_51 and k141_86_50) | -
B-ketoacyl synthetase (n-C16:1) | Acetyl-CoA + 19 H+ + 7 Malonyl CoA + 13 Nicotinamide adenine dinucleotide phosphate - reduced -> 7 CO2 + 8 Coenzyme A + 6 H2O + Hexadecenoate (n-C16:1) + 13 Nicotinamide adenine dinucleotide phosphate | cytosol | - | (k141_153_26 and k141_153_29 and k141_153_30 and k141_153_32 and k141_84_51) or (k141_153_26 and k141_153_29 and k141_153_30 and k141_153_32 and k141_84_51 and k141_86_50) | -

Subsystem: Fatty acid synthesis